# Metabolic pathways - Allobosea sp. F3-2 (part 7 of 9)
KEGG pathway bof01100
Organism: Allobosea sp. F3-2 (Prokaryotes > Bacteria > Alphaproteobacteria > Allobosea)
The steps and any description are KEGG's general ones. This genome's genes are matched to them by orthology.

[Further reactions]
Phenylpyruvate <=> 2-Hydroxyphenylacetate. Phenylpyruvate + Oxygen <=> 2-Hydroxyphenylacetate + CO2 (R01372, EC 1.13.11.27). Catalysed by 4-hydroxyphenylpyruvate dioxygenase: hppD.
D-Phenylalanine <=> Phenylpyruvate. D-Phenylalanine + 2-Oxoglutarate <=> Phenylpyruvate + D-Glutamate (R01582, EC 2.6.1.21). Catalysed by D-alanine transaminase: FQV39_11190.
2-Phenylacetamide <=> Phenylacetic acid. 2-Phenylacetamide + H2O <=> Phenylacetic acid + Ammonia (R02540, EC 3.5.1.4). Catalysed by amidase: FQV39_13260, FQV39_15505, FQV39_21525, FQV39_21650, FQV39_26245.
Benzene-1,2,4-triol <=> 2-Maleylacetate. Benzene-1,2,4-triol + Oxygen <=> 2-Maleylacetate (R03891, EC 1.13.11.37). Catalysed by hydroxyquinol 1,2-dioxygenase: FQV39_05470.
Benzene-1,2,4-triol <=> 3-Hydroxy-cis,cis-muconate. Benzene-1,2,4-triol + Oxygen <=> 3-Hydroxy-cis,cis-muconate (R04061, EC 1.13.11.37). Catalysed by hydroxyquinol 1,2-dioxygenase: FQV39_05470.
3-Fumarylpyruvate <=> Fumarate + Pyruvate. 3-Fumarylpyruvate + H2O <=> Fumarate + Pyruvate (R01085, EC 3.7.1.20). Catalysed by fumarylpyruvate hydrolase: FQV39_18310.
L-Phenylalanine <=> 2-Phenylacetamide. L-Phenylalanine + Oxygen <=> 2-Phenylacetamide + CO2 (R00698, EC 1.11.1.21). Catalysed by catalase-peroxidase: katG (FQV39_09255).
L-Phenylalanine <=> L-Tyrosine. Tetrahydrobiopterin + L-Phenylalanine + Oxygen <=> Dihydrobiopterin + L-Tyrosine + H2O (R01795, EC 1.14.16.1). Catalysed by phenylalanine-4-hydroxylase: FQV39_18105.
Mandelonitrile <=> Prunasin. Prunasin + H2O <=> Mandelonitrile + D-Glucose (R02558, EC 3.2.1.21). Catalysed by beta-glucosidase: bglX (FQV39_26785), FQV39_27710.
Prunasin <=> Amygdalin. Prunasin + D-Glucose <=> Amygdalin + H2O (R02985, EC 3.2.1.21). Catalysed by beta-glucosidase: bglX, FQV39_27710.
Quercetin <=> Isoquercitrin. Isoquercitrin + H2O <=> Quercetin + beta-D-Glucose (R13065, EC 3.2.1.21). Catalysed by beta-glucosidase: bglX, FQV39_27710.
4-Coumaryl alcohol <=> p-Hydroxyphenyl lignin (R04007, EC 1.11.1.21). Catalysed by catalase-peroxidase: katG.
Coniferyl alcohol <=> Guaiacyl lignin (R02596, EC 1.11.1.21). Catalysed by catalase-peroxidase: katG.
Sinapyl alcohol <=> Syringyl lignin (R03919, EC 1.11.1.21). Catalysed by catalase-peroxidase: katG.
Itaconate <=> Itaconyl-CoA. ATP + Itaconate + CoA <=> ADP + Orthophosphate + Itaconyl-CoA (R02404, EC 6.2.1.5). Catalysed by succinyl-CoA synthetase alpha subunit: sucD; succinyl-CoA synthetase beta subunit: sucC.
Itaconate <=> Itaconyl-CoA. Succinyl-CoA + Itaconate <=> Succinate + Itaconyl-CoA (R02407, EC 2.8.3.-). Catalysed by itaconate CoA-transferase: FQV39_06305, FQV39_10055, FQV39_32465.
Glycerone phosphate <=> Methylglyoxal. Glycerone phosphate <=> Methylglyoxal + Orthophosphate (R01016, EC 4.2.3.3). Catalysed by methylglyoxal synthase: FQV39_06630.
2-Deoxy-5-keto-D-gluconic acid 6-phosphate <=> 2-Deoxy-5-keto-D-gluconic acid. 2-Deoxy-5-keto-D-gluconic acid + ATP <=> 2-Deoxy-5-keto-D-gluconic acid 6-phosphate + ADP (R05661, EC 2.7.1.92). Catalysed by 5-dehydro-2-deoxygluconokinase: iolC (FQV39_25595).
D-Ribulose 5-phosphate <=> D-Ribulose. ATP + D-Ribulose <=> ADP + D-Ribulose 5-phosphate (R01526, EC 2.7.1.47). Catalysed by D-ribulokinase: FQV39_23125.
D-Ribulose <=> Ribitol. Ribitol + NAD+ <=> D-Ribulose + NADH + H+ (R01895, EC 1.1.1.56). Catalysed by ribitol 2-dehydrogenase: FQV39_23120.
GTP <=> GMP. GTP + H2O <=> GMP + Diphosphate (R00426, EC 3.6.1.9). Catalysed by nucleoside triphosphate diphosphatase: mazG.
GTP <=> Guanosine 3'-diphosphate 5'-triphosphate. ATP + GTP <=> AMP + Guanosine 3'-diphosphate 5'-triphosphate (R00429, EC 2.7.6.5). Catalysed by GTP diphosphokinase / guanosine-3',5'-bis(diphosphate) 3'-diphosphatase: FQV39_08660.
Guanosine 3'-diphosphate 5'-triphosphate <=> Guanosine 3',5'-bis(diphosphate). Guanosine 3'-diphosphate 5'-triphosphate + H2O <=> Guanosine 3',5'-bis(diphosphate) + Orthophosphate (R03409, EC 3.6.1.11, 3.6.1.40). Catalysed by exopolyphosphatase / guanosine-5'-triphosphate,3'-diphosphate pyrophosphatase: FQV39_04285, ppx (FQV39_07485).
Guanosine 3',5'-bis(diphosphate) <=> GDP. Guanosine 3',5'-bis(diphosphate) + H2O <=> GDP + Diphosphate (R00336, EC 3.1.7.2). Catalysed by GTP diphosphokinase / guanosine-3',5'-bis(diphosphate) 3'-diphosphatase: FQV39_08660.
GDP <=> GTP. GTP + Pyruvate <=> GDP + Phosphoenolpyruvate (R00430, EC 2.7.1.40). Catalysed by pyruvate kinase: pyk.
GTP <=> 3',5'-Cyclic GMP. GTP <=> 3',5'-Cyclic GMP + Diphosphate (R00434, EC 4.6.1.1). Catalysed by adenylate cyclase: FQV39_01600, FQV39_14725, FQV39_14950, FQV39_14960, FQV39_21080, FQV39_22520, FQV39_22535, FQV39_24295.
Guanine <=> GMP. GMP + Diphosphate <=> Guanine + 5-Phospho-alpha-D-ribose 1-diphosphate (R01229, EC 2.4.2.22, 2.4.2.8). Catalysed by hypoxanthine phosphoribosyltransferase: hpt (FQV39_23800); xanthine phosphoribosyltransferase: FQV39_00520.
Xanthine <=> Xanthosine 5'-phosphate. Xanthosine 5'-phosphate + Diphosphate <=> Xanthine + 5-Phospho-alpha-D-ribose 1-diphosphate (R02142, EC 2.4.2.22, 2.4.2.8). Catalysed by hypoxanthine phosphoribosyltransferase: hpt; xanthine phosphoribosyltransferase: FQV39_00520.
Xanthosine 5'-phosphate <=> Xanthosine. Xanthosine 5'-phosphate + H2O <=> Xanthosine + Orthophosphate (R02719, EC 3.1.3.5). Catalysed by 5'/3'-nucleotidase: surE; 5'-nucleotidase / UDP-sugar diphosphatase: FQV39_21430.
Xanthosine <=> Xanthine. Xanthosine + Orthophosphate <=> Xanthine + alpha-D-Ribose 1-phosphate (R02297, EC 2.4.2.1). Catalysed by purine-nucleoside phosphorylase: FQV39_19075.
dGTP <=> dGMP. dGTP + H2O <=> dGMP + Diphosphate (R01855, EC 3.6.1.-). Catalysed by XTP/dITP diphosphohydrolase: rdgB (FQV39_18975).
dGTP <=> Deoxyguanosine. dGTP + H2O <=> Deoxyguanosine + Triphosphate (R01856, EC 3.1.5.1). Catalysed by dGTPase: FQV39_01650.
Deoxyguanosine <=> dGMP. dGMP + H2O <=> Deoxyguanosine + Orthophosphate (R01968, EC 3.1.3.5, 3.1.3.89). Catalysed by 5'/3'-nucleotidase: surE; 5'-nucleotidase: FQV39_26095; 5'-nucleotidase / UDP-sugar diphosphatase: FQV39_21430.
Deoxyguanosine <=> Guanine. Deoxyguanosine + Orthophosphate <=> Guanine + 2-Deoxy-D-ribose 1-phosphate (R01969, EC 2.4.2.1). Catalysed by purine-nucleoside phosphorylase: FQV39_19075.
Dihydrofolate <=> Folate. Dihydrofolate + NAD+ <=> Folate + NADH + H+ (R02235, EC 1.5.1.3). Catalysed by dihydrofolate reductase: FQV39_28370.
Folate <=> Tetrahydrofolate. Tetrahydrofolate + 2 NAD+ <=> Folate + 2 NADH + 2 H+ (R00937, EC 1.5.1.3). Catalysed by dihydrofolate reductase: FQV39_28370.
Tetrahydrofolate <=> 10-Formyltetrahydrofolate. 10-Formyltetrahydrofolate + H2O <=> Formate + Tetrahydrofolate (R00944, EC 3.5.1.10). Catalysed by formyltetrahydrofolate deformylase: purU (FQV39_16215), purU (FQV39_22670).
Folinic acid <=> 5,10-Methenyltetrahydrofolate. ATP + Folinic acid + H+ <=> ADP + Orthophosphate + 5,10-Methenyltetrahydrofolate (R02301, EC 6.3.3.2). Catalysed by 5-formyltetrahydrofolate cyclo-ligase: FQV39_25965.
Tetrahydrofolate <=> 10-Formyltetrahydrofolate. L-Methionyl-tRNA + 10-Formyltetrahydrofolate <=> Tetrahydrofolate + N-Formylmethionyl-tRNA (R03940, EC 2.1.2.9). Catalysed by methionyl-tRNA formyltransferase: FQV39_14055.
Tetrahydrofolate <=> 5,10-Methenyltetrahydrofolate. 5'-Phosphoribosylglycinamide + 5,10-Methenyltetrahydrofolate + H2O <=> 5'-Phosphoribosyl-N-formylglycinamide + Tetrahydrofolate (R04326, EC 2.1.2.2). Catalysed by phosphoribosylglycinamide formyltransferase 1: FQV39_07515.
Folate <=> Tetrahydrofolate. Tetrahydrofolate + 2 NADP+ <=> Folate + 2 NADPH + 2 H+ (R00940, EC 1.5.1.3). Catalysed by dihydrofolate reductase: FQV39_28370.
Dihydrofolate <=> Folate. Dihydrofolate + NADP+ <=> Folate + NADPH + H+ (R02236, EC 1.5.1.3). Catalysed by dihydrofolate reductase: FQV39_28370.
L-Methionine <=> Methanethiol. O-Acetyl-L-homoserine + Methanethiol <=> L-Methionine + Acetate (R00651, EC 2.5.1.49). Catalysed by O-acetylhomoserine (thiol)-lyase: FQV39_08350.
Methanethiol <=> Hydrogen sulfide. Methanethiol + Oxygen + H2O <=> Hydrogen sulfide + Formaldehyde + Hydrogen peroxide (R01851, EC 1.8.3.4). Catalysed by methanethiol oxidase: FQV39_14855.
Thiosulfate <=> Sulfite. Thiosulfate + Cyanide ion <=> Sulfite + Thiocyanate (R01931, EC 2.8.1.1). Catalysed by thiosulfate/3-mercaptopyruvate sulfurtransferase: FQV39_02490, sseA.
Sulfite <=> Sulfate. Sulfite + H2O + 2 Ferricytochrome c <=> Sulfate + 2 Ferrocytochrome c + 2 H+ (R00528, EC 1.8.2.1). Catalysed by sulfite dehydrogenase (cytochrome) subunit B: FQV39_06635.
AMP <=> Adenine. AMP + H2O <=> Adenine + D-Ribose 5-phosphate (R00182, EC 3.2.2.4). Catalysed by AMP nucleosidase: FQV39_18475.
Adenosine <=> Adenine. Adenosine + Orthophosphate <=> Adenine + alpha-D-Ribose 1-phosphate (R01561, EC 2.4.2.1). Catalysed by purine-nucleoside phosphorylase: FQV39_19075; purine-nucleoside/S-methyl-5'-thioadenosine phosphorylase / adenosine deaminase: pgeF.
AMP <=> Adenine. AMP + Diphosphate <=> Adenine + 5-Phospho-alpha-D-ribose 1-diphosphate (R00190, EC 2.4.2.7). Catalysed by adenine phosphoribosyltransferase: FQV39_07410, FQV39_26770.
ATP <=> AMP. ATP + H2O <=> AMP + Diphosphate (R00087, EC 3.6.1.9). Catalysed by nucleoside triphosphate diphosphatase: mazG.
ATP <=> 3',5'-Cyclic AMP. ATP <=> 3',5'-Cyclic AMP + Diphosphate (R00089, EC 4.6.1.1). Catalysed by adenylate cyclase: FQV39_01600, FQV39_14725, FQV39_14950, FQV39_14960, FQV39_21080, FQV39_22520, FQV39_22535, FQV39_24295.
3',5'-Cyclic AMP <=> AMP. 3',5'-Cyclic AMP + H2O <=> AMP (R00191, EC 3.1.4.53). Catalysed by 3',5'-cyclic-AMP phosphodiesterase: FQV39_21375, FQV39_21945.
dATP <=> dADP. dATP + Pyruvate <=> dADP + Phosphoenolpyruvate (R01138, EC 2.7.1.40). Catalysed by pyruvate kinase: pyk.
dADP <=> dAMP. ATP + dAMP <=> ADP + dADP (R01547, EC 2.7.4.3). Catalysed by adenylate kinase: FQV39_01330, FQV39_29095.
dAMP <=> Deoxyadenosine. dAMP + H2O <=> Deoxyadenosine + Orthophosphate (R02088, EC 3.1.3.5, 3.1.3.89). Catalysed by 5'/3'-nucleotidase: surE; 5'-nucleotidase: FQV39_26095; 5'-nucleotidase / UDP-sugar diphosphatase: FQV39_21430.
Deoxyadenosine <=> Adenine. Deoxyadenosine + Orthophosphate <=> Adenine + 2-Deoxy-D-ribose 1-phosphate (R02557, EC 2.4.2.1). Catalysed by purine-nucleoside phosphorylase: FQV39_19075.
Sulfite <=> Sulfate. Sulfite + Oxygen + H2O <=> Sulfate + Hydrogen peroxide (R00533, EC 1.8.3.1). Catalysed by sulfite oxidase: FQV39_27210.
L-Methionine <=> Methanethiol. L-Methionine + H2O <=> Methanethiol + Ammonia + 2-Oxobutanoate (R00654, EC 4.4.1.11). Catalysed by methionine-gamma-lyase: FQV39_06330, FQV39_11135.
L-Methionine <=> L-Methionine S-oxide. L-Methionine + Thioredoxin disulfide + H2O <=> L-Methionine S-oxide + Thioredoxin (R02025, EC 1.8.4.14). Catalysed by L-methionine (R)-S-oxide reductase: FQV39_03780.
Cob(I)yrinate a,c diamide <=> Adenosyl cobyrinate a,c diamide. Cob(I)yrinate a,c diamide + ATP <=> Adenosyl cobyrinate a,c diamide + Triphosphate (R05220, EC 2.5.1.17). Catalysed by cob(I)alamin adenosyltransferase: FQV39_24230; cob(I)alamin adenosyltransferase: cobO.
1-(5'-Phosphoribosyl)-5-amino-4-imidazolecarboxamide <=> 5-Amino-4-imidazolecarboxyamide. 1-(5'-Phosphoribosyl)-5-amino-4-imidazolecarboxamide + Diphosphate <=> 5-Amino-4-imidazolecarboxyamide + 5-Phospho-alpha-D-ribose 1-diphosphate (R04378, EC 2.4.2.7). Catalysed by adenine phosphoribosyltransferase: FQV39_07410, FQV39_26770.
Hypoxanthine <=> Adenine. Adenine + H2O <=> Hypoxanthine + Ammonia (R01244, EC 3.5.4.2). Catalysed by adenine deaminase: ade (FQV39_07600), FQV39_15230.
Hypoxanthine <=> Deoxyinosine. Deoxyinosine + Orthophosphate <=> Hypoxanthine + 2-Deoxy-D-ribose 1-phosphate (R02748, EC 2.4.2.1). Catalysed by purine-nucleoside phosphorylase: FQV39_19075.
IMP <=> Hypoxanthine. IMP + Diphosphate <=> Hypoxanthine + 5-Phospho-alpha-D-ribose 1-diphosphate (R01132, EC 2.4.2.8). Catalysed by hypoxanthine phosphoribosyltransferase: hpt.
IMP <=> GMP. IMP + Ammonia + NADP+ <=> GMP + NADPH + H+ (R01134, EC 1.7.1.7). Catalysed by GMP reductase: FQV39_19445.
Dimethylallyl diphosphate <=> tRNA containing 6-isopentenyladenosine. Dimethylallyl diphosphate + tRNA adenine <=> Diphosphate + tRNA containing 6-isopentenyladenosine (R01122, EC 2.5.1.75). Catalysed by tRNA dimethylallyltransferase: miaA (FQV39_28405).
3-Methyl-2-oxobutanoic acid <=> L-Valine. L-Valine + H2O + NAD+ <=> 3-Methyl-2-oxobutanoic acid + Ammonia + NADH + H+ (R01434, EC 1.4.1.9). Catalysed by leucine dehydrogenase: FQV39_29280.
3-Methyl-2-oxobutanoic acid <=> [Dihydrolipoyllysine-residue (2-methylpropanoyl)transferase] S-(2-methylpropanoyl)dihydrolipoyllysine. 3-Methyl-2-oxobutanoic acid + Enzyme N6-(lipoyl)lysine <=> [Dihydrolipoyllysine-residue (2-methylpropanoyl)transferase] S-(2-methylpropanoyl)dihydrolipoyllysine + CO2 (R01701, EC 1.2.4.4). Catalysed by 2-oxoisovalerate dehydrogenase E1 component subunit alpha: FQV39_16020; 2-oxoisovalerate dehydrogenase E1 component subunit beta: FQV39_16015.
2-Oxobutanoate <=> 2-(alpha-Hydroxypropyl)thiamine diphosphate. 2-Oxobutanoate + Thiamin diphosphate <=> 2-(alpha-Hydroxypropyl)thiamine diphosphate + CO2 (R10996, EC 1.2.4.4). Catalysed by 2-oxoisovalerate dehydrogenase E1 component subunit alpha: FQV39_16020; 2-oxoisovalerate dehydrogenase E1 component subunit beta: FQV39_16015.
2-(alpha-Hydroxypropyl)thiamine diphosphate <=> Enzyme N6-(S-propyldihydrolipoyl)lysine. 2-(alpha-Hydroxypropyl)thiamine diphosphate + Enzyme N6-(lipoyl)lysine <=> Enzyme N6-(S-propyldihydrolipoyl)lysine + Thiamin diphosphate (R10997, EC 1.2.4.4). Catalysed by 2-oxoisovalerate dehydrogenase E1 component subunit alpha: FQV39_16020; 2-oxoisovalerate dehydrogenase E1 component subunit beta: FQV39_16015.
(S)-3-Methyl-2-oxopentanoic acid <=> L-Isoleucine. L-Isoleucine + NAD+ + H2O <=> (S)-3-Methyl-2-oxopentanoic acid + Ammonia + NADH + H+ (R02196, EC 1.4.1.9). Catalysed by leucine dehydrogenase: FQV39_29280.
(S)-3-Methyl-2-oxopentanoic acid <=> [Dihydrolipoyllysine-residue (2-methylpropanoyl)transferase] S-(2-methylbutanoyl)dihydrolipoyllysine. (S)-3-Methyl-2-oxopentanoic acid + Enzyme N6-(lipoyl)lysine <=> [Dihydrolipoyllysine-residue (2-methylpropanoyl)transferase] S-(2-methylbutanoyl)dihydrolipoyllysine + CO2 (R04225, EC 1.2.4.4). Catalysed by 2-oxoisovalerate dehydrogenase E1 component subunit alpha: FQV39_16020; 2-oxoisovalerate dehydrogenase E1 component subunit beta: FQV39_16015.
(S)-2-Methylbutanoyl-CoA <=> [Dihydrolipoyllysine-residue (2-methylpropanoyl)transferase] S-(2-methylbutanoyl)dihydrolipoyllysine. (S)-2-Methylbutanoyl-CoA + Enzyme N6-(dihydrolipoyl)lysine <=> CoA + [Dihydrolipoyllysine-residue (2-methylpropanoyl)transferase] S-(2-methylbutanoyl)dihydrolipoyllysine (R03174, EC 2.3.1.168). Catalysed by 2-oxoisovalerate dehydrogenase E2 component (dihydrolipoyl transacylase): FQV39_16010.
D-Fructose <=> D-Fructose 6-phosphate. ATP + D-Fructose <=> ADP + D-Fructose 6-phosphate (R00760, EC 2.7.1.4). Catalysed by fructokinase: FQV39_02845.
D-Fructose 1-phosphate <=> Glycerone phosphate. D-Fructose 1-phosphate <=> Glycerone phosphate + D-Glyceraldehyde (R02568, EC 4.1.2.13). Catalysed by fructose 1,6-bisphosphate aldolase/phosphatase: FQV39_06255; fructose-bisphosphate aldolase, class II: FQV39_25820.
D-Mannose <=> D-Mannose 6-phosphate. Protein N(pi)-phospho-L-histidine + D-Mannose <=> Protein histidine + D-Mannose 6-phosphate (R02630, EC 2.7.1.191). Catalysed by mannose PTS system EIIA component: FQV39_15860.
alpha-D-Glucose <=> beta-D-Glucose (R01602, EC 5.1.3.3). Catalysed by aldose 1-epimerase: FQV39_05855, FQV39_07835, FQV39_10530, FQV39_18175, FQV39_32290.
beta-D-Glucose <=> beta-D-Glucose 6-phosphate. ATP + beta-D-Glucose <=> ADP + beta-D-Glucose 6-phosphate (R01600, EC 2.7.1.2). Catalysed by glucokinase: FQV39_26645.
CTP <=> CMP. CTP + H2O <=> CMP + Diphosphate (R00515, EC 3.6.1.9, 3.6.1.-). Catalysed by nucleoside triphosphate diphosphatase: mazG; nucleoside triphosphate pyrophosphatase: FQV39_09445, FQV39_19705.
CMP <=> Cytidine. CMP + H2O <=> Cytidine + Orthophosphate (R00511, EC 3.1.3.5). Catalysed by 5'/3'-nucleotidase: surE; 5'-nucleotidase / UDP-sugar diphosphatase: FQV39_21430.
Cytidine <=> Uridine. Cytidine + H2O <=> Uridine + Ammonia (R01878, EC 3.5.4.5). Catalysed by cytidine deaminase: FQV39_19080.
Uracil <=> Cytosine. Cytosine + H2O <=> Uracil + Ammonia (R00974, EC 3.5.4.1). Catalysed by cytosine/creatinine deaminase: FQV39_25495.
CDP <=> CMP. ATP + CMP <=> ADP + CDP (R00512, EC 2.7.4.25). Catalysed by CMP/dCMP kinase: FQV39_18130.
dCTP <=> dUTP. dCTP + H2O <=> dUTP + Ammonia (R02325, EC 3.5.4.13). Catalysed by dCTP deaminase: FQV39_19385.
dUDP <=> dUMP. ATP + dUMP <=> ADP + dUDP (R02098, EC 2.7.4.9). Catalysed by dTMP kinase: FQV39_03000.
L-Lysine <=> (3S)-3,6-Diaminohexanoate (R00461, EC 5.4.3.2). Catalysed by lysine 2,3-aminomutase: FQV39_13945.
(S)-5-Amino-3-oxohexanoic acid <=> L-3-Aminobutyryl-CoA. (S)-5-Amino-3-oxohexanoic acid + Acetyl-CoA <=> L-3-Aminobutyryl-CoA + Acetoacetate (R10564, EC 2.3.1.247). Catalysed by 3-keto-5-aminohexanoate cleavage enzyme: FQV39_13465, FQV39_25640.
D-Lysine <=> 6-Amino-2-oxohexanoate. D-Lysine + 2-Oxo acid <=> 6-Amino-2-oxohexanoate + D-Amino acid (R02851, EC 2.6.1.21). Catalysed by D-alanine transaminase: FQV39_11190.
L-Serine <=> D-Serine (R00589, EC 5.1.1.10). Catalysed by amino-acid racemase: FQV39_28420.
L-Serine <=> Dehydroalanine. L-Serine <=> Dehydroalanine + H2O (R00590, EC 4.3.1.17). Catalysed by L-serine dehydratase: FQV39_22675; L-serine/L-threonine ammonia-lyase: FQV39_30595.
L-Serine <=> 5,10-Methylenetetrahydromethanopterin. L-Serine + 5,6,7,8-Tetrahydromethanopterin <=> 5,10-Methylenetetrahydromethanopterin + Glycine + H2O (R09099, EC 2.1.2.1). Catalysed by glycine hydroxymethyltransferase: FQV39_00610, FQV39_08540, FQV39_22680.
N-Acetyl-D-glucosamine <=> N-Acetyl-alpha-D-glucosamine 1-phosphate. N-Acetyl-D-glucosamine + ATP <=> N-Acetyl-alpha-D-glucosamine 1-phosphate + ADP (R08968, EC 2.7.1.162, 2.7.1.-). Catalysed by N-acetylmuramate 1-kinase: tsaE.
Chitobiose <=> N-Acetyl-D-glucosamine. Chitobiose + H2O <=> 2 N-Acetyl-D-glucosamine (R00022, EC 3.2.1.52). Catalysed by beta-N-acetylhexosaminidase: nagZ (FQV39_01670).
Uroporphyrinogen I <=> Coproporphyrinogen I. Uroporphyrinogen I <=> Coproporphyrinogen I + 4 CO2 (R04972, EC 4.1.1.37). Catalysed by uroporphyrinogen decarboxylase: FQV39_19715.
Heme <=> Heme O. Heme + H2O + trans,trans-Farnesyl diphosphate <=> Heme O + Diphosphate (R07411, EC 2.5.1.141). Catalysed by heme o synthase: FQV39_12270.
Heme O <=> Heme A. Heme O + H2O + 2 Acceptor <=> Heme A + 2 Reduced acceptor (R07412, EC 1.17.99.9). Catalysed by heme a synthase: FQV39_08355.
Hydroxyproline <=> L-1-Pyrroline-3-hydroxy-5-carboxylate. Hydroxyproline + NAD+ <=> L-1-Pyrroline-3-hydroxy-5-carboxylate + NADH + H+ (R03291, EC 1.5.1.2). Catalysed by pyrroline-5-carboxylate reductase: FQV39_10770, FQV39_26865, FQV39_32735.
Hydroxyproline <=> L-1-Pyrroline-3-hydroxy-5-carboxylate. Hydroxyproline + NADP+ <=> L-1-Pyrroline-3-hydroxy-5-carboxylate + NADPH + H+ (R03293, EC 1.5.1.2). Catalysed by pyrroline-5-carboxylate reductase: FQV39_10770, FQV39_26865, FQV39_32735.
L-Proline <=> D-Proline (R01255, EC 5.1.1.4). Catalysed by proline racemase: FQV39_30770.
alpha-D-Ribose 1-phosphate <=> D-Ribose 5-phosphate (R01057, EC 5.4.2.2, 5.4.2.7). Catalysed by phosphoglucomutase: FQV39_24715; phosphopentomutase: FQV39_13315.
UMP <=> UTP. UTP + H2O <=> UMP + Diphosphate (R00662, EC 3.6.1.9, 3.6.1.-). Catalysed by nucleoside triphosphate diphosphatase: mazG; nucleoside triphosphate pyrophosphatase: FQV39_09445, FQV39_19705.
UMP <=> Uridine. UMP + H2O <=> Uridine + Orthophosphate (R00963, EC 3.1.3.5). Catalysed by 5'/3'-nucleotidase: surE; 5'-nucleotidase / UDP-sugar diphosphatase: FQV39_21430.
UMP <=> Uracil. UMP + Diphosphate <=> Uracil + 5-Phospho-alpha-D-ribose 1-diphosphate (R00966, EC 2.4.2.9). Catalysed by uracil phosphoribosyltransferase: FQV39_12055.
Riboflavin <=> FMN. FMN + H2O <=> Riboflavin + Orthophosphate (R00548, EC 3.1.3.2). Catalysed by acid phosphatase (class A): FQV39_00695, FQV39_05590, FQV39_19955.
Thiamin diphosphate <=> Thiamin triphosphate. Thiamin diphosphate + ADP <=> Thiamin triphosphate + AMP (R11319, EC 2.7.4.3). Catalysed by adenylate kinase: FQV39_01330, FQV39_29095.
Inositol 1-phosphate <=> myo-Inositol. Inositol 1-phosphate + H2O <=> myo-Inositol + Orthophosphate (R01185, EC 3.1.3.25). Catalysed by myo-inositol-1(or 4)-monophosphatase: FQV39_12415, FQV39_16200, FQV39_21370, FQV39_25790, FQV39_27845.
myo-Inositol <=> 2,4,6/3,5-Pentahydroxycyclohexanone. myo-Inositol + NAD+ <=> 2,4,6/3,5-Pentahydroxycyclohexanone + NADH + H+ (R01183, EC 1.1.1.18). Catalysed by myo-inositol 2-dehydrogenase / D-chiro-inositol 1-dehydrogenase: FQV39_14800, iolG (FQV39_16205).
2,4,6/3,5-Pentahydroxycyclohexanone <=> 3D-3,5/4-Trihydroxycyclohexane-1,2-dione. 2,4,6/3,5-Pentahydroxycyclohexanone <=> 3D-3,5/4-Trihydroxycyclohexane-1,2-dione + H2O (R02782, EC 4.2.1.44). Catalysed by inosose dehydratase: iolE (FQV39_25585).
3D-3,5/4-Trihydroxycyclohexane-1,2-dione <=> 5-Deoxy-D-glucuronate. 3D-3,5/4-Trihydroxycyclohexane-1,2-dione + H2O <=> 5-Deoxy-D-glucuronate (R08603, EC 3.7.1.22). Catalysed by 3D-(3,5/4)-trihydroxycyclohexane-1,2-dione acylhydrolase (decyclizing): iolD (FQV39_25590).
5-Deoxy-D-glucuronate <=> 2-Deoxy-5-keto-D-gluconic acid (R08503, EC 5.3.1.30). Catalysed by 5-deoxy-glucuronate isomerase: iolB (FQV39_25580).
Menaquinone <=> Menaquinol. Menaquinone + H+ + NADH <=> Menaquinol + NAD+ (R02964, EC 1.6.5.2). Catalysed by NAD(P)H dehydrogenase (quinone): FQV39_25215, FQV39_25505; NAD(P)H dehydrogenase (quinone): wrbA (FQV39_05185), wrbA (FQV39_23450).
4-Hydroxybenzoate <=> 3,4-Dihydroxybenzoate. 4-Hydroxybenzoate + Oxygen + NADPH + H+ <=> 3,4-Dihydroxybenzoate + NADP+ + H2O (R01298, EC 1.14.13.2). Catalysed by p-hydroxybenzoate 3-monooxygenase: pobA (FQV39_22340).
2-Polyprenyl-6-methoxyphenol <=> 2-Polyprenyl-6-methoxy-1,4-benzoquinone. 2-Polyprenyl-6-methoxyphenol + Oxygen <=> 2-Polyprenyl-6-methoxy-1,4-benzoquinone + H2O (R08773, EC 1.14.13.-). Catalysed by 2-octaprenyl-6-methoxyphenol hydroxylase: FQV39_02465, FQV39_19825.
2-Polyprenyl-6-methoxy-1,4-benzoquinone <=> 2-Polyprenyl-3-methyl-6-methoxy-1,4-benzoquinone. 2-Polyprenyl-6-methoxy-1,4-benzoquinone + S-Adenosyl-L-methionine <=> 2-Polyprenyl-3-methyl-6-methoxy-1,4-benzoquinone + S-Adenosyl-L-homocysteine (R08774). Catalysed by demethylmenaquinone methyltransferase / 2-methoxy-6-polyprenyl-1,4-benzoquinol methylase: ubiE.
Links Ubiquinol and Ubiquinone. 2 Ubiquinol + Oxygen + 4 H+ <=> 2 Ubiquinone + 2 H2O + 4 H+ (R11325, EC 7.1.1.7). Catalysed by cytochrome bd ubiquinol oxidase subunit I: FQV39_12130, FQV39_30205; cytochrome bd ubiquinol oxidase subunit II: cydB (FQV39_12135), cydB (FQV39_30200).
Links Ubiquinol and Ubiquinone. 2 Ubiquinol + Oxygen + 8 H+ <=> 2 Ubiquinone + 2 H2O + 8 H+ (R11335, EC 7.1.1.3). Catalysed by cytochrome o ubiquinol oxidase subunit II: cyoA (FQV39_01795); cytochrome o ubiquinol oxidase subunit I: cyoB (FQV39_01800).
meso-2,6-Diaminoheptanedioate <=> UDP-N-acetylmuramoyl-L-alanyl-gamma-D-glutamyl-meso-2,6-diaminopimelate. ATP + UDP-N-acetylmuramoyl-L-alanyl-D-glutamate + meso-2,6-Diaminoheptanedioate <=> ADP + Orthophosphate + UDP-N-acetylmuramoyl-L-alanyl-gamma-D-glutamyl-meso-2,6-diaminopimelate (R02788, EC 6.3.2.13). Catalysed by UDP-N-acetylmuramoyl-L-alanyl-D-glutamate--2,6-diaminopimelate ligase: FQV39_28070.
UDP-N-acetylmuramoyl-L-alanyl-gamma-D-glutamyl-meso-2,6-diaminopimelate <=> UDP-N-acetylmuramoyl-L-alanyl-D-glutamyl-6-carboxy-L-lysyl-D-alanyl-D-alanine. ATP + UDP-N-acetylmuramoyl-L-alanyl-gamma-D-glutamyl-meso-2,6-diaminopimelate + D-Alanyl-D-alanine <=> ADP + Orthophosphate + UDP-N-acetylmuramoyl-L-alanyl-D-glutamyl-6-carboxy-L-lysyl-D-alanyl-D-alanine (R04617, EC 6.3.2.10). Catalysed by UDP-N-acetylmuramoyl-tripeptide--D-alanyl-D-alanine ligase: FQV39_28075.
UDP-N-acetylmuramoyl-L-alanyl-D-glutamyl-6-carboxy-L-lysyl-D-alanyl-D-alanine <=> Undecaprenyl-diphospho-N-acetylmuramoyl-L-alanyl-D-glutamyl-meso-2,6-diaminopimeloyl-D-alanyl-D-alanine. UDP-N-acetylmuramoyl-L-alanyl-D-glutamyl-6-carboxy-L-lysyl-D-alanyl-D-alanine + di-trans,poly-cis-Undecaprenyl phosphate <=> UMP + Undecaprenyl-diphospho-N-acetylmuramoyl-L-alanyl-D-glutamyl-meso-2,6-diaminopimeloyl-D-alanyl-D-alanine (R05630, EC 2.7.8.13). Catalysed by phospho-N-acetylmuramoyl-pentapeptide-transferase: FQV39_28080.
Undecaprenyl-diphospho-N-acetylmuramoyl-L-alanyl-D-glutamyl-meso-2,6-diaminopimeloyl-D-alanyl-D-alanine <=> Undecaprenyl-diphospho-N-acetylmuramoyl-(N-acetylglucosamine)-L-alanyl-D-glutamyl-meso-2,6-diaminopimeloyl-D-alanyl-D-alanine. Undecaprenyl-diphospho-N-acetylmuramoyl-L-alanyl-D-glutamyl-meso-2,6-diaminopimeloyl-D-alanyl-D-alanine + UDP-N-acetyl-alpha-D-glucosamine <=> Undecaprenyl-diphospho-N-acetylmuramoyl-(N-acetylglucosamine)-L-alanyl-D-glutamyl-meso-2,6-diaminopimeloyl-D-alanyl-D-alanine + UDP (R05032, EC 2.4.1.227). Catalysed by UDP-N-acetylglucosamine--N-acetylmuramyl-(pentapeptide) pyrophosphoryl-undecaprenol N-acetylglucosamine transferase: murG (FQV39_28115).
UDP-glucose <=> D-Glucose 1-phosphate. UDP-glucose + H2O <=> UMP + D-Glucose 1-phosphate (R00287, EC 3.6.1.9). Catalysed by nucleoside triphosphate diphosphatase: mazG.
Sucrose <=> D-Glucose + D-Fructose. Sucrose + H2O <=> D-Fructose + D-Glucose (R00801, EC 3.2.1.20). Catalysed by alpha-glucosidase: FQV39_09315.
UDP-glucose <=> alpha,alpha'-Trehalose 6-phosphate. UDP-glucose + alpha-D-Glucose 6-phosphate <=> UDP + alpha,alpha'-Trehalose 6-phosphate (R02737, EC 2.4.1.15). Catalysed by trehalose 6-phosphate synthase: otsA (FQV39_13065).
alpha,alpha'-Trehalose 6-phosphate <=> alpha,alpha-Trehalose. alpha,alpha'-Trehalose 6-phosphate + H2O <=> alpha,alpha-Trehalose + Orthophosphate (R02778, EC 3.1.3.12). Catalysed by trehalose 6-phosphate phosphatase: otsB (FQV39_13070).
Cellobiose <=> D-Glucose. Cellobiose + H2O <=> 2 D-Glucose (R00306, EC 3.2.1.21). Catalysed by beta-glucosidase: bglX, FQV39_27710.
Cellodextrin <=> Cellobiose. Cellodextrin + (n-2) H2O <=> (n-2) D-Glucose + Cellobiose (R02887, EC 3.2.1.21). Catalysed by beta-glucosidase: bglX, FQV39_27710.
beta-D-Glucoside <=> D-Glucose. beta-D-Glucoside + H2O <=> D-Glucose + ROH (R03527, EC 3.2.1.21). Catalysed by beta-glucosidase: bglX, FQV39_27710.
D-Glucuronolactone <=> D-Glucarate. D-Glucuronolactone + NAD+ + 2 H2O <=> D-Glucarate + NADH + H+ (R02957, EC 1.2.1.3). Catalysed by aldehyde dehydrogenase (NAD+): FQV39_05435, FQV39_08840, FQV39_15105, FQV39_15975, FQV39_23310, FQV39_31145, FQV39_31250.
D-Glucarate <=> 5-Dehydro-4-deoxy-D-glucarate. D-Glucarate <=> 5-Dehydro-4-deoxy-D-glucarate + H2O (R02752, EC 4.2.1.40). Catalysed by glucarate dehydratase: FQV39_10545.
2,5-Dioxopentanoate <=> 2-Oxoglutarate. 2,5-Dioxopentanoate + NAD+ + H2O <=> 2-Oxoglutarate + NADH + H+ (R11768, EC 1.2.1.-). Catalysed by alpha-ketoglutaric semialdehyde dehydrogenase: FQV39_12760.
D-Glucarate <=> 2-Dehydro-3-deoxy-D-glucarate. D-Glucarate <=> 2-Dehydro-3-deoxy-D-glucarate + H2O (R08056, EC 4.2.1.40). Catalysed by glucarate dehydratase: FQV39_10545.
2-Dehydro-3-deoxy-L-arabinonate <=> 2,5-Dioxopentanoate. 2-Dehydro-3-deoxy-L-arabinonate <=> 2,5-Dioxopentanoate + H2O (R02278, EC 4.2.1.43). Catalysed by 2-keto-3-deoxy-L-arabinonate dehydratase: FQV39_01140, FQV39_05845, FQV39_14530.
O-Succinyl-L-homoserine <=> 2-Oxobutanoate. O-Succinyl-L-homoserine + H2O <=> 2-Oxobutanoate + Succinate + Ammonia (R00999, EC 2.5.1.48). Catalysed by cystathionine gamma-synthase: FQV39_23815, FQV39_30605.
O-Succinyl-L-homoserine <=> L-Homocysteine. O-Succinyl-L-homoserine + Hydrogen sulfide <=> L-Homocysteine + Succinate (R01288, EC 2.5.1.48, 2.5.1.-). Catalysed by cystathionine gamma-synthase: FQV39_23815, FQV39_30605; O-succinylhomoserine sulfhydrylase: FQV39_19265.
Indole-3-acetaldehyde <=> Indole-3-acetate. Indole-3-acetaldehyde + NAD+ + H2O <=> Indole-3-acetate + NADH + H+ (R02678, EC 1.2.1.3). Catalysed by aldehyde dehydrogenase (NAD+): FQV39_05435, FQV39_08840, FQV39_15105, FQV39_15975, FQV39_23310, FQV39_31145, FQV39_31250.
(Indol-3-yl)acetamide <=> Indole-3-acetate. (Indol-3-yl)acetamide + H2O <=> Indole-3-acetate + Ammonia (R03096, EC 3.5.1.4). Catalysed by amidase: FQV39_13260, FQV39_15505, FQV39_21525, FQV39_21650, FQV39_26245.
(Indol-3-yl)acetamide <=> 3-Indoleacetonitrile. (Indol-3-yl)acetamide <=> 3-Indoleacetonitrile + H2O (R04020, EC 4.2.1.84). Catalysed by nitrile hydratase subunit alpha: nthA (FQV39_21520); nitrile hydratase subunit beta: nthB (FQV39_21515).
3-Oxoadipate <=> 2-Maleylacetate. 3-Oxoadipate + NAD+ <=> 2-Maleylacetate + NADH + H+ (R02988, EC 1.3.1.32). Catalysed by maleylacetate reductase: FQV39_05455.
3-Oxoadipate <=> 2-Maleylacetate. 3-Oxoadipate + NADP+ <=> 2-Maleylacetate + NADPH + H+ (R02989, EC 1.3.1.32). Catalysed by maleylacetate reductase: FQV39_05455.
Formylanthranilate <=> Anthranilate. Formylanthranilate + H2O <=> Formate + Anthranilate (R00988, EC 3.5.1.9). Catalysed by arylformamidase: FQV39_11170, FQV39_24900.
3-Hydroxyanthranilate <=> Cinnavalininate. 2 3-Hydroxyanthranilate + 4 Oxygen <=> Cinnavalininate + 2 Superoxide + 2 Hydrogen peroxide + 2 H+ (R02670, EC 1.11.1.21). Catalysed by catalase-peroxidase: katG.
Nicotinate D-ribonucleotide <=> Nicotinate. Nicotinate D-ribonucleotide + Diphosphate + ADP + Orthophosphate <=> Nicotinate + 5-Phospho-alpha-D-ribose 1-diphosphate + ATP + H2O + H+ (R01724, EC 6.3.4.21). Catalysed by nicotinate phosphoribosyltransferase: pncB (FQV39_01105).
Nicotinate <=> Nicotinamide. Nicotinamide + H2O <=> Nicotinate + Ammonia (R01268, EC 3.5.1.19). Catalysed by nicotinamidase/pyrazinamidase: pncA (FQV39_02250).
Nicotinate D-ribonucleotide <=> Deamino-NAD+. Deamino-NAD+ + H2O <=> AMP + Nicotinate D-ribonucleotide (R03004, EC 3.6.1.22, 3.6.1.9). Catalysed by NAD+ diphosphatase: nudC (FQV39_13255); nucleoside triphosphate diphosphatase: mazG.
Nicotinate D-ribonucleotide <=> Nicotinate D-ribonucleoside. Nicotinate D-ribonucleotide + H2O <=> Nicotinate D-ribonucleoside + Orthophosphate (R03346, EC 3.1.3.5). Catalysed by 5'/3'-nucleotidase: surE; 5'-nucleotidase / UDP-sugar diphosphatase: FQV39_21430.
Nicotinate D-ribonucleoside <=> Nicotinate. Nicotinate D-ribonucleoside + Orthophosphate <=> Nicotinate + alpha-D-Ribose 1-phosphate + H+ (R02295, EC 2.4.2.1). Catalysed by purine-nucleoside phosphorylase: FQV39_19075.
NAD+ <=> NADP+. ATP + NAD+ <=> ADP + NADP+ (R00104, EC 2.7.1.23). Catalysed by NAD+ kinase: FQV39_00770.
NAD+ <=> Nicotinamide. NAD+ + Histone N6-acetyl-L-lysine + H2O <=> Nicotinamide + Histone-L-lysine + O-Acetyl-ADP-ribose + H+ (R10633, EC 2.3.1.286). Catalysed by NAD-dependent protein deacetylase/lipoamidase: FQV39_01625.
NAD+ <=> Nicotinamide. NAD+ + Protein N6-acetyl-L-lysine + H2O <=> Nicotinamide + Protein lysine + O-Acetyl-ADP-ribose + H+ (R10634, EC 2.3.1.286). Catalysed by NAD-dependent protein deacetylase/lipoamidase: FQV39_01625.
NAD+ <=> NADP+. NADPH + NAD+ + H+ <=> NADP+ + NADH + H+ (R13176, EC 7.1.1.1). Catalysed by proton-translocating NAD(P)+ transhydrogenase subunit alpha: FQV39_25665, FQV39_25670; proton-translocating NAD(P)+ transhydrogenase subunit beta: FQV39_25675.
dGDP <=> dGTP. dGTP + Pyruvate <=> dGDP + Phosphoenolpyruvate (R01858, EC 2.7.1.40). Catalysed by pyruvate kinase: pyk.
